KBase model GCF_000012545.1: Glyoxylate and dicarboxylate metabolism
Organism: Methanosphaera stadtmanae DSM 3091
4 reactions and 1 gene.
The model file names no subsystems; reactions are grouped by the subsystem or pathway that their identifiers have in BiGG, VMH, KEGG or MetaCyc, so a group may be only a fragment of its pathway.

1. 2-Phosphoglycolate phosphohydrolase (rxn00980_c0), EC 3.1.3.18
   H2O + 2-Phosphoglycolate → Phosphate + Glycolate  (cytosol)
   Genes: MSP_RS03515
   KEGG R01334

2. glycine synthase (rxn00908_c0), EC 1.4.4.2, 1.8.1.4, 2.1.2.10
   NADH + CO2 + NH3 + 5-10-Methylenetetrahydrofolate → NAD + Glycine + Tetrahydrofolate  (cytosol)
   KEGG R01221

3. hydroxypyruvate carboxy-lyase (glycolaldehyde-forming) (rxn01014_c0), EC 4.1.1.40
   CO2 + Glycolaldehyde → H+ + Hydroxypyruvate  (cytosol)
   KEGG R01393

4. L-Glutamate:ferredoxin oxidoreductase (transaminating) (rxn12822_c0), EC 1.4.7.1
   2-Oxoglutarate + L-Glutamine + 2 H+ + 2 Reducedferredoxin → 2 L-Glutamate + 2 Oxidizedferredoxin  (cytosol)
   KEGG R00021